Metabolite Repair in an organism or community that the file does not name
Subsystem of Ps_carveme (anteakorade/fuso), a genome-scale metabolic model of an organism or community that the file does not name. It holds 6 reactions and 1 gene.
The model file names no subsystems; reactions are grouped by the subsystem or pathway that their identifiers have in BiGG, VMH, KEGG or MetaCyc, so a group may be only a fragment of its pathway.

1. NADH hydratase (NADHHR)
   H2O + NADH => (R)-NADHX  (cytosol)
   Genes: none (spontaneous)

2. NADHX epimerase (NADHXE)
   Adenosine 5'-(3-{5-[(2S)-5-carbamoyl-2-hydroxy-3,4-dihydropyridin-1-yl]-5-deoxy-?-D-ribofuranosyl} dihydrogen diphosphate) <=> (R)-NADHX  (cytosol)
   Genes: WP_007790231.1

3. NADHX dehydratase (NADHXD)
   ADP + Adenosine 5'-(3-{5-[(2S)-5-carbamoyl-2-hydroxy-3,4-dihydropyridin-1-yl]-5-deoxy-?-D-ribofuranosyl} dihydrogen diphosphate) => AMP + H+ + NADH + Phosphate  (cytosol)
   Genes: WP_007790231.1

4. NADPH hydratase (NADPHHR)
   H2O + NADPH => (R)-NADPHX  (cytosol)
   Genes: none (spontaneous)

5. NADPHX epimerase (NADPHXE)
   (R)-NADPHX <=> (S)-NADPHX  (cytosol)
   Genes: WP_007790231.1

6. NADPHX dehydratase (NADPHXD)
   ADP + (S)-NADPHX => AMP + H+ + NADPH + Phosphate  (cytosol)
   Genes: WP_007790231.1